A KEGG organism pathway
Organism: Buchnera aphidicola (Aphis glycines) (Prokaryotes > Bacteria > Enterobacteria > Buchnera)
Genes are placed on KEGG's reference pathway by orthology. The organism may not use every step.

[Reactions]
- L-Tyrosine => L-Tyrosyl-tRNA(Tyr). ATP + L-Tyrosine + tRNA(Tyr) <=> AMP + Diphosphate + L-Tyrosyl-tRNA(Tyr) (R02918, EC 6.1.1.1). Catalysed by tyrosyl-tRNA synthetase: IX46_00625.
- L-Alanine => L-Alanyl-tRNA. ATP + L-Alanine + tRNA(Ala) <=> AMP + Diphosphate + L-Alanyl-tRNA (R03038, EC 6.1.1.7). Catalysed by alanyl-tRNA synthetase: IX46_02075.
- L-Arginine => L-Arginyl-tRNA(Arg). ATP + L-Arginine + tRNA(Arg) <=> AMP + Diphosphate + L-Arginyl-tRNA(Arg) (R03646, EC 6.1.1.19). Catalysed by arginyl-tRNA synthetase: IX46_01275.
- L-Asparagine => L-Asparaginyl-tRNA(Asn). ATP + L-Asparagine + tRNA(Asn) <=> AMP + Diphosphate + L-Asparaginyl-tRNA(Asn) (R03648, EC 6.1.1.22). Catalysed by asparaginyl-tRNA synthetase: IX46_01855.
- L-Cysteine => L-Cysteinyl-tRNA(Cys). ATP + L-Cysteine + tRNA(Cys) <=> AMP + Diphosphate + L-Cysteinyl-tRNA(Cys) (R03650, EC 6.1.1.16). Catalysed by cysteinyl-tRNA synthetase: cysS (IX46_02515).
- L-Glutamine => Glutaminyl-tRNA. ATP + L-Glutamine + tRNA(Gln) <=> AMP + Diphosphate + Glutaminyl-tRNA (R03652, EC 6.1.1.18). Catalysed by glutaminyl-tRNA synthetase: IX46_02140.
- Glycine => Glycyl-tRNA(Gly). ATP + Glycine + tRNA(Gly) <=> AMP + Diphosphate + Glycyl-tRNA(Gly) (R03654, EC 6.1.1.14). Catalysed by glycyl-tRNA synthetase alpha chain: IX46_00705; glycyl-tRNA synthetase beta chain: IX46_00700.
- L-Histidine => L-Histidyl-tRNA(His). ATP + L-Histidine + tRNA(His) <=> AMP + Diphosphate + L-Histidyl-tRNA(His) (R03655, EC 6.1.1.21). Catalysed by histidyl-tRNA synthetase: hisS (IX46_01495).
- L-Isoleucine => L-Isoleucyl-tRNA(Ile). ATP + L-Isoleucine + tRNA(Ile) <=> AMP + Diphosphate + L-Isoleucyl-tRNA(Ile) (R03656, EC 6.1.1.5). Catalysed by isoleucyl-tRNA synthetase: IX46_00775.
- L-Leucine => L-Leucyl-tRNA. ATP + L-Leucine + tRNA(Leu) <=> AMP + Diphosphate + L-Leucyl-tRNA (R03657, EC 6.1.1.4). Catalysed by leucyl-tRNA synthetase: leuS (IX46_02295).
- L-Lysine => L-Lysyl-tRNA. ATP + L-Lysine + tRNA(Lys) <=> AMP + Diphosphate + L-Lysyl-tRNA (R03658, EC 6.1.1.6). Catalysed by lysyl-tRNA synthetase, class II: lysS (IX46_02260).
- L-Methionine => L-Methionyl-tRNA. ATP + L-Methionine + tRNA(Met) <=> AMP + Diphosphate + L-Methionyl-tRNA (R03659, EC 6.1.1.10). Catalysed by methionyl-tRNA synthetase: IX46_00560.
- L-Methionyl-tRNA + 10-Formyltetrahydrofolate <=> Tetrahydrofolate + N-Formylmethionyl-tRNA (R03940, EC 2.1.2.9). Catalysed by methionyl-tRNA formyltransferase: fmt (IX46_02565).
- L-Phenylalanine => L-Phenylalanyl-tRNA(Phe). ATP + L-Phenylalanine + tRNA(Phe) <=> AMP + Diphosphate + L-Phenylalanyl-tRNA(Phe) (R03660, EC 6.1.1.20). Catalysed by phenylalanyl-tRNA synthetase alpha chain: IX46_00670; phenylalanyl-tRNA synthetase beta chain: IX46_00675.
- L-Proline => L-Prolyl-tRNA(Pro). ATP + L-Proline + tRNA(Pro) <=> AMP + Diphosphate + L-Prolyl-tRNA(Pro) (R03661, EC 6.1.1.15). Catalysed by prolyl-tRNA synthetase: IX46_01260.
- L-Serine => L-Seryl-tRNA(Ser). ATP + L-Serine + tRNA(Ser) <=> AMP + Diphosphate + L-Seryl-tRNA(Ser) (R03662, EC 6.1.1.11). Catalysed by seryl-tRNA synthetase: IX46_01625.
- L-Threonine => L-Threonyl-tRNA(Thr). ATP + L-Threonine + tRNA(Thr) <=> AMP + Diphosphate + L-Threonyl-tRNA(Thr) (R03663, EC 6.1.1.3). Catalysed by threonyl-tRNA synthetase: thrS (IX46_00650).
- L-Tryptophan => L-Tryptophanyl-tRNA(Trp). ATP + L-Tryptophan + tRNA(Trp) <=> AMP + Diphosphate + L-Tryptophanyl-tRNA(Trp) (R03664, EC 6.1.1.2). Catalysed by tryptophanyl-tRNA synthetase: IX46_02765.
- L-Valine => L-Valyl-tRNA(Val). ATP + L-Valine + tRNA(Val) <=> AMP + Diphosphate + L-Valyl-tRNA(Val) (R03665, EC 6.1.1.9). Catalysed by valyl-tRNA synthetase: IX46_01885.
- L-Aspartate => L-Aspartyl-tRNA(Asp). tRNA(Asp) + L-Aspartate + ATP <=> L-Aspartyl-tRNA(Asp) + Diphosphate + AMP (R05577, EC 6.1.1.12). Catalysed by aspartyl-tRNA synthetase: IX46_01640.
- L-Glutamate => L-Glutamyl-tRNA(Glu). tRNA(Glu) + L-Glutamate + ATP <=> L-Glutamyl-tRNA(Glu) + Diphosphate + AMP (R05578, EC 6.1.1.17). Catalysed by glutamyl-tRNA synthetase: IX46_00365.
- L-Serine => L-Seryl-tRNA(Sec). ATP + L-Serine + tRNA(Sec) <=> AMP + Diphosphate + L-Seryl-tRNA(Sec) (R08218, EC 6.1.1.11). Catalysed by seryl-tRNA synthetase: IX46_01625.

[Other genes on the map]
- IX46_00370: tRNA-Ala [K14218]
- IX46_01290: tRNA-Ala [K14218]
- IX46_02095: tRNA-Arg [K14219]
- IX46_02505: tRNA-Arg [K14219]
- IX46_03075: tRNA-Arg [K14219]
- IX46_02880: tRNA-Asn [K14220]
- IX46_01310: tRNA-Asp [K14221]
- IX46_02125: tRNA-Gln [K14223]
- IX46_02540: tRNA-Glu [K14224]
- IX46_00220: tRNA-Gly [K14225]
- IX46_02965: tRNA-Gly [K14225]
- IX46_03070: tRNA-His [K14226]
- IX46_01285: tRNA-Ile [K14227]
- IX46_01710: tRNA-Leu [K14228]
- IX46_01950: tRNA-Leu [K14228]
- IX46_02130: tRNA-Leu [K14228]
- IX46_00350: tRNA-Lys [K14229]
- IX46_02135: tRNA-Met [K14230]
- IX46_02360: tRNA-Met [K14230]
- IX46_02885: tRNA-Met [K14230]
- IX46_00090: tRNA-Phe [K14231]
- IX46_03065: tRNA-Pro [K14232]
- IX46_01715: tRNA-Ser [K14233]
- IX46_02090: tRNA-Ser [K14233]
- IX46_02785: tRNA-Ser [K14233]
- IX46_00215: tRNA-Thr [K14234]
- IX46_00230: tRNA-Thr [K14234]
- IX46_03105: tRNA-Trp [K14235]
- IX46_00225: tRNA-Tyr [K14236]
- IX46_00355: tRNA-Val [K14237]
- IX46_00570: tRNA-Val [K14237]

This pathway is Aminoacyl-tRNA biosynthesis - Buchnera aphidicola (Aphis glycines).
KEGG pathway baph00970
Class: Genetic Information Processing > Translation
